Heme synthesis in Escherichia coli BW25113
Subsystem of AGORA2 Escherichia coli BW25113, a genome-scale metabolic model of Escherichia coli BW25113, version 2.01. It holds 9 reactions and 8 genes.

1. Ferrochelatase, Cytosol (FCLTc)
   Fe2+ + Protoporphyrin → 2 H+ + Protoheme  (cytosol)
   Genes: BW25113_RS02455

2. Heme O synthase (HEMEOS), EC 2.5.1.-
   Farnesyl diphosphate + H2O + Protoheme → Heme O + Diphosphate  (cytosol)
   Genes: BW25113_RS02215

3. glutamate-1-semialdehyde aminotransferase (G1SAT), EC 5.4.3.8
   L-Glutamate 1-semialdehyde ⇌ 5-Amino-4-oxopentanoate  (cytosol)
   Genes: BW25113_RS00775

4. Porphobilinogen Synthase (PPBNGS), EC 4.2.1.24
   2 5-Amino-4-oxopentanoate → 2 H2O + H+ + Porphobilinogen  (cytosol)
   Genes: BW25113_RS01905

5. Hydroxymethylbilane Synthase (HMBS), EC 2.5.1.61, 4.3.1.8
   H2O + 4 Porphobilinogen → Hydroxymethylbilane + 4 Ammonium  (cytosol)
   Genes: BW25113_RS19760

6. Uroporphyrinogen-Iii Synthase (UPP3S), EC 4.2.1.75
   Hydroxymethylbilane → H2O + Uroporphyrinogen III  (cytosol)
   Genes: BW25113_RS19755

7. Uroporphyrinogen Decarboxylase (Uroporphyrinogen Iii) (UPPDC1), EC 4.1.1.37
   4 H+ + Uroporphyrinogen III → 4 CO2 + Coproporphyrinogen III  (cytosol)
   Genes: BW25113_RS20740

8. Coproporphyrinogen Oxidase (O2 Required) (CPPPGO), EC 1.3.3.3
   Coproporphyrinogen III + 2 H+ + O2 → 2 CO2 + 2 H2O + Protoporphyrinogen IX  (cytosol)
   Genes: BW25113_RS12705

9. uroporphyrinogen decarboxylase (uroporphyrinogen I) (UPPDC2b), EC 4.1.1.37
   UroporphyrinogenI + 4 H+ → 4 CO2 + Coproporphyrinogen I  (cytosol)
   Genes: BW25113_RS20740

Genes: BW25113_RS12705, BW25113_RS02455, BW25113_RS00775, BW25113_RS02215, BW25113_RS19760, BW25113_RS01905, BW25113_RS19755, BW25113_RS20740